Pathway: Fructose and mannose metabolism - Borreliella burgdorferi B31
KEGG pathway bbu00051
Organism: Borreliella burgdorferi B31 (Prokaryotes > Bacteria > Spirochaetota > Borreliella)
Genes are placed on KEGG's reference pathway by orthology. The organism may not use every step.
Class: Metabolism > Carbohydrate metabolism

## GDP-Man biosynthesis, Fru-6P => GDP-Man (module M01000, partly present)
1) D-Fructose 6-phosphate <=> D-Mannose 6-phosphate. D-Mannose 6-phosphate <=> D-Fructose 6-phosphate (R00772, EC 5.3.1.8). Catalysed by mannose-6-phosphate isomerase: manA (BB_0407).
2) D-Mannose 6-phosphate <=> D-Mannose 1-phosphate (R01818, EC 5.4.2.8). Catalysed by phosphomannomutase: BB_0835.
3) D-Mannose 1-phosphate => GDP-mannose. Reaction R00885. No gene is listed for this step.

## Further reactions
* D-Fructose 6-phosphate => D-Fructose 1,6-bisphosphate. ATP + D-Fructose 6-phosphate <=> ADP + D-Fructose 1,6-bisphosphate (R00756, EC 2.7.1.11). Catalysed by 6-phosphofructokinase 1: BB_0727.
* D-Fructose 1,6-bisphosphate <=> D-Glyceraldehyde 3-phosphate. D-Fructose 1,6-bisphosphate <=> Glycerone phosphate + D-Glyceraldehyde 3-phosphate (R01068, EC 4.1.2.13). Catalysed by fructose-bisphosphate aldolase, class II: fbaA (BB_0445).
* D-Glyceraldehyde 3-phosphate <=> Glycerone phosphate (R01015, EC 5.3.1.1). Catalysed by triosephosphate isomerase (TIM): tpiA (BB_0055).
* D-Fructose 1-phosphate <=> Glycerone phosphate + D-Glyceraldehyde (R02568, EC 4.1.2.13). Catalysed by fructose-bisphosphate aldolase, class II: fbaA.
* D-Fructose 1-phosphate => D-Fructose 1,6-bisphosphate. ATP + D-Fructose 1-phosphate <=> ADP + D-Fructose 1,6-bisphosphate (R13203, EC 2.7.1.56). Catalysed by 1-phosphofructokinase: pfkB (BB_0630).
* D-Fructose => D-Fructose 1-phosphate. Protein N(pi)-phospho-L-histidine + D-Fructose <=> Protein histidine + D-Fructose 1-phosphate (R03232, EC 2.7.1.202). Catalysed by fructose PTS system EIIBC or EIIC component: BB_0408, BB_0629.
